gaz_fluxes_update (AzizBenA/iABA974_SoF1_GEM): Secondary transporters
Organism: an organism or community that the file does not name
4 reactions and 1 gene.
The model file names no subsystems; reactions are grouped by the subsystem or pathway that their identifiers have in BiGG, VMH, KEGG or MetaCyc, so a group may be only a fragment of its pathway.

1. CELBt2
   Cellobiose [extracellular space] + H+ [extracellular space] => Cellobiose [cytosol] + H+ [cytosol]
   Genes: AAFOLC_18785

2. GALt2_3
   Beta D-Galactose [extracellular space] + H+ [extracellular space] => Beta D-Galactose [cytosol] + H+ [cytosol]
   Genes: AAFOLC_18785

3. GLCAt2
   Alpha D-glucose [extracellular space] + H+ [extracellular space] => Alpha D-glucose [cytosol] + H+ [cytosol]
   Genes: AAFOLC_18785

4. D sorbitol transport in via proton symport (SBTt2)
   H+ [extracellular space] + D-Sorbitol [extracellular space] => H+ [cytosol] + D-Sorbitol [cytosol]
   Genes: AAFOLC_18785